RNA degradation in Rhodotorula toruloides NP11
Subsystem of Rhodosporidium toruloides-GEM_v1.3.0 (SysBioChalmers/MESBcourse), a genome-scale metabolic model of Rhodotorula toruloides NP11. It holds 4 reactions and 2 genes.
The model file names no subsystems; reactions are grouped by the subsystem or pathway that their identifiers have in BiGG, VMH, KEGG or MetaCyc, so a group may be only a fragment of its pathway.

- 0.0728883 prot_M7X6S3 + ATP + D-fructose 6-phosphate -> ADP + D-fructose 1,6-bisphosphate + H+ in the cytoplasm. phosphofructokinase (EC 2.7.1.11), encoded by RHTO_00494. Rhea 16109; MetaNetX MNXR102507. Included by getModelFromHomology
- 0.0728883 prot_M7X6S3 + ATP + sedoheptulose 7-phosphate -> ADP + H+ + sedoheptulose 1,7-bisphosphate in the cytoplasm. phosphofructokinase (s7p) (EC 2.7.1.11), encoded by RHTO_00494. Rhea 31443; KEGG R01843; MetaNetX MNXR102510. Included by getModelFromHomology
- 0.0577065 prot_M7X749 + 2-phospho-D-glyceric acid -> H2O + phosphoenolpyruvate in the cytoplasm. enolase (EC 4.2.1.11), encoded by RHTO_00323. Rhea 10164; KEGG R00658; MetaNetX MNXR97932. Included by getModelFromHomology
- 0.389566 prot_M7X749 + H2O + phosphoenolpyruvate -> 2-phospho-D-glyceric acid in the cytoplasm. enolase (reversible) (EC 4.2.1.11), encoded by RHTO_00323. Rhea 10164; KEGG R00658; MetaNetX MNXR97932. Included by getModelFromHomology

Genes: RHTO_00323, RHTO_00494